AGORA2 Streptococcus agalactiae GB00922, a genome-scale metabolic model of Streptococcus agalactiae GB00922: subsystems with one or two reactions

Benzoate degradation
1. 4-oxalocrotonate tautomerase, EC 5.3.2.6
   2-Hydroxymuconate <=> 4-Oxalocrotonate  (cytosol)
   Genes: SAG0359_RS115525
2. 4-carboxymuconolactone decarboxylase, EC 4.1.1.44
   2-Carboxy-2,5-dihydro-5-oxofuran-2-acetate + H+ => 5-Oxo-4,5-dihydrofuran-2-acetate + CO2  (cytosol)
   Genes: QOR44_RS02390 [WP_000660666.1] or SAG0359_RS117605

Zeatin biosynthesis
1. 2-Isopentenyl-diphosphate:ATP delta2-isopentenyltransferase
   ATP + Dimethylallyl diphosphate + H+ <=> Isopentenyladenosine-5-triphosphate + Diphosphate  (cytosol)
   Genes: folP [WP_000690157.1] or SAG0359_RS115185
2. 2-Isopentenyl-diphosphate:ADP delta2-isopentenyltransferase
   ADP + Dimethylallyl diphosphate + H+ <=> Isopnetenyladenosine-5-diphosphate + Diphosphate  (cytosol)
   Genes: SAG0359_RS115185 or folP [WP_000690157.1]

Toluene degradation
1. (3S)-3-Hydroxyacyl-CoA:NAD+ oxidoreductase
   (Hydroxymethylphenyl)succinyl-CoA + NAD+ <=> Benzoylsuccinyl-CoA + H+ + NADH  (cytosol)
   Genes: SAG0359_RS114250
2. 4-Carboxymethyl-4-methylbut-2-en-1,4-olide methylmutase
   4-Methylmuconolactone <=> 3-Methylmuconolactone  (cytosol)
   Genes: WP_001875905.1

Carbon fixation pathways in prokaryotes
1. 3-Hydroxypropionyl-CoA hydro-lyase
   3-hydroxypropanoyl-CoA(4-) <=> H2O + acryloyl-CoA(4-)  (cytosol)
   Genes: WP_000667365.1

Aminobenzoate degradation
1. 4-Nitrophenyl phosphate phosphohydrolase, EC 3.1.3.1, 3.1.3.2, 3.1.3.41
   4-nitrophenyl phosphate(2-) + H2O => H+ + phosphate + 4-Hydroxynitrobenzene, p-Nitrophenol  (cytosol)
   Genes: WP_000721268.1
2. Mandelonitrile benzaldehyde-lyase
   Benzaldehyde cyanohydrin <=> Benzaldehyde + hydrogen cyanide  (cytosol)
   Genes: WP_000934329.1

Plant polysaccharide degradation
1. UDP-apiose:apigenin 7-O-beta-D-glucoside 2-O-beta-D-apiofuranosyltransferase
   Apigenin 7-O-beta-D-glucoside + UDP-apiose <=> Apigenin 7-O-[beta-D-apiosyl-(1->2)-beta-D-glucoside] + H+ + UDP  (cytosol)
   Genes: SAG0359_RS121385
2. Digalacturonate hydrolase
   Digalacturonate + H2O <=> 2 D-Galacturonate  (cytosol)
   Genes: SAG0359_RS111935

N-glycan degradation
1. CMP-N-acetylneuraminate:alpha-N-acetylneuraminyl-2,3-beta-D-galactoside alpha-2,8-N-acetylneuraminyltransferase
   CMP-N-acetyl-beta-neuraminate(2-) + alpha-N-acetylneuraminosyl-(2->3)-beta-D-galactosyl-(1->4)-beta-D-glucosylceramide(1-) <=> CMP + GD3 + H+  (cytosol)
   Genes: SAG0359_RS118000
2. CMP-N-acetylneuraminate:alpha-N-acetylneuraminyl-2,3-beta-D-galactoside alpha-2,8-N-acetylneuraminyltransferase
   alpha-N-Acetylneuraminyl-2,3-beta-D-galactosyl-R + CMP-N-acetyl-beta-neuraminate(2-) <=> alpha-N-Acetylneuraminyl-2,8-alpha-N-acetylneuraminyl-2,3-beta-D- galactosyl-R + CMP + H+  (cytosol)
   Genes: SAG0359_RS118000

Ascorbate and aldarate metabolism
1. L-ascorbate 6-phosphate lactonase, EC 3.1.1.-
   L-ascorbate-6-phosphate + H2O => 3-keto-L-gulonate-6-phosphate + H+  (cytosol)
   Genes: SAG0359_RS111580
2. galactarate dehydratase, EC 4.2.1.42
   D-Galactarate => 5-Dehydro-4-deoxy-D-glucarate + H2O  (cytosol)
   Genes: SAG0359_RS120980 or WP_000134282.1 or SAG0359_RS113110

Biotin metabolism
1. biotin-carboxyl-carrier-protein:carbon-dioxide ligase (ADP-forming)
   Holocarboxylase (biotin covalent bound to Lys residue of apoC) + ATP + Bicarbonate => ADP + Carboxybiotin-carboxyl-carrier protein + H+ + phosphate  (cytosol)
   Genes: (SAG0359_RS116640 and SAG0359_RS121160 and SAG0359_RS121150 and unknown gene) or WP_001048172.1
2. Biotin synthase, EC 2.8.1.6
   S-Adenosyl-L-methionine + Dethiobiotin + Sulfur => Biotin + 5-Deoxyadenosine + H+ + L-methionine  (cytosol)
   Genes: 1154950.3.729.peg

Atrazine degradation
1. biuret amidohydrolase
   Biuret + H2O <=> Allophanate + Ammonium  (cytosol)
   Genes: SAG0359_RS111795 or def [WP_001272875.1] or WP_000594936.1 or SAG0359_RS112690
2. Biuret amidohydrolase
   Biuret + H2O + H+ <=> CO2 + Ammonium + Urea  (cytosol)
   Genes: SAG0359_RS112690 or SAG0359_RS111795 or def [WP_001272875.1] or WP_000594936.1

C5-branched dibasic acid metabolism
1. (3S)-citryl-CoA oxaloacetate-lyase (acetyl-CoA-forming)
   (3S)-Citryl-CoA <=> Acetyl-CoA + H+ + Oxaloacetate  (cytosol)
   Genes: WP_000134314.1 or SAG0359_RS113595
2. methyloxaloacetate carboxy-lyase (2-oxobutanoate-forming)
   2-Oxobutanoate + CO2 <=> H+ + Methyloxaloacetate  (cytosol)
   Genes: WP_000348827.1 or SAG0359_RS112645

Steroid metabolism
1. 3alpha,7alpha,24-trihydroxy-5beta-cholestanoyl-CoA oxidoreductase (NAD)
   25(S)-trihydroxycoprostanoyl-CoA + NAD+ <=> 3a,7a-Dihydroxy-5b-24-oxocholestanoyl-CoA + H+ + NADH  (cytosol)
   Genes: SAG0359_RS114250

tRNA Charging
1. glutamyl-tRNA reductase, EC 1.2.1.70
   L-Glutamyl-tRNA(Glu) + H+ + NADPH => L-Glutamate 1-semialdehyde + NADP+ + tRNA (Glu)  (cytosol)
2. Glutamyl-tRNA synthetase, EC 6.1.1.17
   ATP + L-glutamate + tRNA (Glu) => AMP + L-Glutamyl-tRNA(Glu) + Diphosphate  (cytosol)
   Genes: SAG0359_RS120660

Sphingolipid metabolism
1. Sphingomyelin Phosphodiesterase, EC 3.1.4.12
   H2O + sphingomyelin betaine => choline phosphate(1-) + N-acylsphingosine + H+  (cytosol)
   Genes: WP_000033931.1 or SAG0359_RS112015

Biosynthesis of siderophore group nonribosomal peptides
1. isochorismatase, EC 3.3.2.1
   H2O + Isochorismate => 2,3-Dihydro-2,3-dihydroxybenzoate + Pyruvate  (cytosol)
   Genes: WP_000158743.1 or SAG0359_RS114185 or WP_000128167.1

Lipopolysaccharide biosynthesis
1. 3-deoxy-manno-octulosonate cytidylyltransferase, EC 2.7.7.38
   CTP + 3-Deoxy-D-manno-2-octulosonate => CMP-3-deoxy-D-manno-octulosonate + Diphosphate  (cytosol)
   Genes: SAG0359_RS111890 or QOR44_RS09075 [WP_000664686.1]
2. dTDP-4-dehydrorhamnose reductase, reversible, EC 1.1.1.133
   dTDP-4-dehydro-6-deoxy-L-mannose(2-) + H+ + NADPH <=> dTDP-L-rhamnose + NADP+  (cytosol)
   Genes: SAG0359_RS113150 or SAG0359_RS113150

Histone phosphorylation
1. [Protein]-L-serine epimerase
   Protein serine <=> [Protein]-D-serine  (cytosol)
   Genes: SAG0359_RS113910 or racE [WP_000378351.1]
2. ATP:protein-L-histidine N(pi)-phosphotransferase
   ATP + Protein histidine => ADP + H+ + Protein N-pros-phosphohistidine  (cytosol)
   Genes: WP_000047535.1 or SAG0359_RS119490

Limonene and pinene degradation
1. cis-2-Methyl-5-isopropylhexa-2,5-dienal dehydrogenase
   cis-2-Methyl-5-isopropylhexa-2,5-dienal + H2O + NAD+ <=> cis-2-Methyl-5-isopropylhexa-2,5-dienoic acid + 2 H+ + NADH  (cytosol)
   Genes: WP_000542446.1 or SAG0359_RS115650
2. trans-2-Methyl-5-isopropylhexa-2,5-dienal dehydrogenase
   H2O + NAD+ + trans-2-Methyl-5-isopropylhexa-2,5-dienal <=> 2 H+ + NADH + trans-2-Methyl-5-isopropylhexa-2,5-dienoic acid  (cytosol)
   Genes: WP_000542446.1 or SAG0359_RS115650

Primary amine metabolism
1. N-Methyl-2-oxoglutaramate methylamidohydrolase
   H2O + N-Methyl-2-oxoglutaramate <=> 2-Oxoglutarate + methylammonium  (cytosol)
   Genes: WP_000824610.1 or WP_000231320.1 or WP_000392201.1 or WP_000134095.1

Citric acid cycle
1. ITP oxaloacetate carboxy lyase adding ITP phosphoenolpyruvate forming, irreversible
   ITP(3-) + Oxaloacetate => CO2 + IDP(3-) + Phosphoenolpyruvate  (cytosol)
   Genes: WP_000595814.1 or SAG0359_RS115590

Unassigned
1. Oxaloacetate Decarboxylase, EC 1.1.1.38, 1.1.1.40, 4.1.1.-, 4.1.1.3
   H+ + Oxaloacetate => CO2 + Pyruvate  (cytosol)
   Genes: WP_000348827.1 or SAG0359_RS112645
2. ATP:(R)-Glycerate 3-Phosphotransferase Ec:2.7.1.31
   ATP + D-glycerate => 3-Phospho-D-glycerate + ADP + H+  (cytosol)
   Genes: WP_000869908.1 or SAG0359_RS116815 or SAG0359_RS0110995 or SAG0359_RS115745

Cyanoamino acid metabolism
1. (Z)-phenylacetaldehyde-oxime hydro-lyase
   (Z)-Phenylacetaldehyde oxime <=> Benzyl cyanide + H2O  (cytosol)
   Genes: WP_000369171.1 or SAG0359_RS114305 or WP_000625941.1

Oxidative phosphorylation
1. Inorganic Diphosphatase, EC 3.6.1.1
   H2O + Diphosphate => H+ + 2 phosphate  (cytosol)
   Genes: WP_000036015.1 or SAG0359_RS113015

Lipoate metabolism
1. RE1944, EC 2.3.1.65
   ATP + Lipoate <=> lipoyl-AMP(1-) + Diphosphate  (cytosol)
   Genes: SAG0359_RS115630 or SAG0359_RS116400

Selenoamino acid metabolism
1. Se-Adenosylselenohomocysteine Hydrolase, EC 3.3.1.1
   H2O + Se-Adenosylselenohomocysteine => Adenosine + Selenohomocysteine  (cytosol)
   Genes: SAG0359_RS114185 or WP_000128167.1 or WP_000158743.1
2. Selenate Adenylyltransferase, EC 2.7.7.4
   ATP + H+ + selenate => Adenylylselenate + Diphosphate  (cytosol)
   Genes: WP_000802346.1

ROS detoxification
1. Superoxide Dismutase, EC 1.15.1.1
   2 H+ + 2 superoxide => Hydrogen peroxide + O2  (cytosol)
   Genes: SAG0359_RS116840
2. hydrogen peroxide reductase (thioredoxin), EC 1.11.1.7
   Hydrogen peroxide + Reduced thioredoxin => 2 H2O + Oxidized thioredoxin  (cytosol)
   Genes: SAG0359_RS111180

Taurine and hypotaurine metabolism
1. Hypotaurine:NAD+ Oxidoreductase
   H2O + Hypotaurine + NAD+ <=> H+ + NADH + Taurine  (cytosol)
   Genes: WP_000043887.1
2. L-arginine:taurine amidinotransferase
   L-arginine + Taurine <=> Ornithine + Taurocyamine  (cytosol)
   Genes: SAG0359_RS111625 or SAG0359_RS118985 or fsa [WP_000873297.1]

Others
1. triphosphoribosyl-dephospho-CoA synthase
   ATP + Dephospho-CoA + H+ <=> Adenine + 2-(5-triphosphoribosyl)-3-dephospho-CoA  (cytosol)
   Genes: QOR44_RS02145 [WP_000156042.1] or SAG0359_RS112850 or SAG0359_RS113840 or upp [WP_000514490.1]
2. Peptide-methionine thioredoxin-disulfide S-oxidoreductase
   H2O + Peptide-L-methionine + Oxidized thioredoxin <=> Peptide-L-methionine (R)-S-oxide + Reduced thioredoxin  (cytosol)
   Genes: SAG0359_RS116295

CoA catabolism
1. ATP:Pantothenate 4-Phosphotransferase, EC 2.7.1.33
   N-[(R)-pantothenoyl]-L-cysteinate + ATP <=> N-((R)-4-Phosphopantothenoyl)-L-cysteine + ADP + H+  (cytosol)
   Genes: SAG0359_RS116205

Bile acid synthesis
1. Alcohol Dehydrogenase Bile Acid Biosynthesis
   NAD+ + 5beta-cholestane-3alpha,7alpha,26-triol <=> H+ + NADH + 3alpha,7alpha-dihydroxy-5beta-cholestan-26-al  (cytosol)
   Genes: SAG0359_RS118710 or QOR44_RS07990 [WP_001200719.1] or SAG0359_RS118705